Path2Models BMID000000141076: Histidine metabolism
Organism: Thermodesulfatator indicus (strain DSM 15286 / JCM 11887 / CIR29812)
10 reactions and 14 genes.
The model assigns no subsystems; reactions are grouped by the KEGG pathway of their KEGG reaction, so a group may be only a fragment of its pathway. Arrows are two-way because the pipeline did not curate directions.

1. 1-(5-phospho-D-ribosyl)-ATP:diphosphate phospho-alpha-D-ribosyl-transferase, EC 2.4.2.17
   ATP + 5-phosphoribosyl diphosphate ⇌ diphosphate(3-) + 1-(5-phospho-D-ribosyl)-ATP  (intracellular)
   Genes: Thein_0999 or MetaCyc_GI6G_1027_MONOMER

2. Phosphoribosyl-ATP pyrophosphohydrolase, EC 3.6.1.31
   H(+) + diphosphate(3-) + 1-(5-phosphoribosyl)-5'-AMP ⇌ 1-(5-phospho-D-ribosyl)-ATP + H2O  (intracellular)
   Genes: MetaCyc_GI6G_1026_MONOMER

3. 5-Amino-2-oxopentanoate:2-oxoglutarate aminotransferase, EC 2.6.1.9
   3-(imidazol-4-yl)-2-oxopropyl phosphate(2-) + L-glutamate ⇌ L-histidinol phosphate(1-) + 2-oxoglutarate  (intracellular)
   Genes: Thein_2149 or MetaCyc_GI6G_2205_MONOMER

4. L-Histidinol-phosphate phosphohydrolase, EC 3.1.3.15
   L-histidinol(1+) + phosphate ⇌ L-histidinol phosphate(1-) + H2O  (intracellular)
   Genes: MetaCyc_GI6G_1345_MONOMER

5. D-erythro-1-(Imidazol-4-yl)glycerol 3-phosphate hydro-lyase, EC 4.2.1.19
   3-(imidazol-4-yl)-2-oxopropyl phosphate(2-) + H2O ⇌ D-erythro-1-(imidazol-4-yl)glycerol 3-phosphate(2-)  (intracellular)
   Genes: Thein_1212 or MetaCyc_GI6G_1244_MONOMER

6. R04558, EC 2.4.2.-, 4.1.3.-
   H(+) + D-erythro-1-(imidazol-4-yl)glycerol 3-phosphate(2-) + 5-amino-1-(5-phospho-D-ribosyl)imidazole-4-carboxamide(2-) + L-glutamate ⇌ 5-[(5-phospho-1-deoxy-D-ribulos-1-ylimino)methylamino]-1-(5-phospho-D-ribosyl)imidazole-4-carboxamide + L-glutamine zwitterion  (intracellular)
   Genes: Thein_0970 or MetaCyc_GI6G_1347_MONOMER

7. N-(5'-Phospho-D-ribosylformimino)-5-amino-1- (5''-phospho-D-ribosyl)-4-imidazolecarboxamide ketol-isomerase, EC 5.3.1.16
   1-(5-phospho-D-ribosyl)-5-[(5-phospho-D-ribosylamino)methylideneamino]imidazole-4-carboxamide(4-) ⇌ 5-[(5-phospho-1-deoxy-D-ribulos-1-ylimino)methylamino]-1-(5-phospho-D-ribosyl)imidazole-4-carboxamide  (intracellular)
   Genes: Thein_1314 or MetaCyc_GI6G_1347_MONOMER

8. 1-(5-phospho-D-ribosyl)-AMP 1,6-hydrolase, EC 3.5.4.19
   1-(5-phospho-D-ribosyl)-5-[(5-phospho-D-ribosylamino)methylideneamino]imidazole-4-carboxamide(4-) ⇌ 1-(5-phosphoribosyl)-5'-AMP + H2O  (intracellular)
   Genes: Thein_0998 or MetaCyc_GI6G_1026_MONOMER

9. L-histidinal:NAD+ oxidoreductase, EC 1.1.1.23
   H2O + L-histidinal + NAD(+) ⇌ 2 H(+) + NADH(2-) + L-histidine zwitterion  (intracellular)
   Genes: Thein_1983 or MetaCyc_GI6G_2038_MONOMER

10. L-Histidinol:NAD+ oxidoreductase, EC 1.1.1.23
   H(+) + NADH(2-) + L-histidinal ⇌ L-histidinol(1+) + NAD(+)  (intracellular)
   Genes: Thein_1983 or MetaCyc_GI6G_2038_MONOMER

Genes: Thein_0999, MetaCyc_GI6G_1027_MONOMER, Thein_1983, MetaCyc_GI6G_2038_MONOMER, Thein_2149, MetaCyc_GI6G_2205_MONOMER, Thein_1212, MetaCyc_GI6G_1244_MONOMER, Thein_1314, MetaCyc_GI6G_1347_MONOMER, Thein_0998, MetaCyc_GI6G_1026_MONOMER, Thein_0970, MetaCyc_GI6G_1345_MONOMER